One subsystem of Generated from BioCyc Pathway/Genome Database (SystemsBioinformatics/pub-data), a genome-scale metabolic model of an organism or community that the file does not name: 3 reactions and 3 genes.
The model file names no subsystems; reactions are grouped by the subsystem or pathway that their identifiers have in BiGG, VMH, KEGG or MetaCyc, so a group may be only a fragment of its pathway.

- an oxidized NrdH glutaredoxin-like protein + 2 glutathione => glutathione disulfide + a reduced NrdH glutaredoxin-like protein in the CCO-CYTOSOL. PRODISULFREDUCT-A-RXN-GLUTATHIONE/Oxidized-NrdH-Proteins//OXIDIZED-GLUTATHIONE/Reduced-NrdH-Proteins.79., no gene assigned. BIOCYC: PRODISULFREDUCT-A-RXN
- a protein disulfide + a reduced glutaredoxin => a protein dithiol + an oxidized glutaredoxin in the CCO-CYTOSOL. RXN0-7271, encoded by (BP0605) or (BP0680) or (BP1728). BIOCYC: RXN0-7271
- an oxidized glutaredoxin + 2 glutathione => glutathione disulfide + a reduced glutaredoxin in the CCO-CYTOSOL. glutaredoxin reductase (glutathione), no gene assigned. BIOCYC: PRODISULFREDUCT-A-RXN

Subsystem: glutathione-glutaredoxin redox reactions